One subsystem of Swainston2016 - Reconstruction of human metabolic network (Recon 2.2) (WalhoutLab/eFPA), a genome-scale metabolic model of an organism or community that the file does not name: 75 reactions and 11 genes.

reaction | equation | compartment | EC | gene rule | PMID
alpha-fucosidase, extracellular | H2O + keratan sulfate I → L-fucose + keratan sulfate I, degradation product 1 | extracellular space | 3.2.1.51 | HGNC:4008 | -
alpha-fucosidase, lysosomal | H2O + keratan sulfate I → L-fucose + keratan sulfate I, degradation product 1 | lysosome | 3.2.1.51 | HGNC:4006 | -
glycosylasparaginase, lysosomal | H2O + keratan sulfate I, degradation product 1 → protein-linked asparagine residue (N-glycosylation site) + keratan sulfate I, degradation product 2 | lysosome | 3.5.1.26 | HGNC:318 | -
endo-beta-N-acetylglucosaminidase, lysosomal | H2O + keratan sulfate I, degradation product 2 → aldehydo-N-acetyl-D-glucosamine + keratan sulfate I, degradation product 3 | lysosome | 3.2.1.96 | - | -
sialidase, lysosomal | H2O + keratan sulfate I, degradation product 3 → N-acetylneuraminate + keratan sulfate I, degradation product 4 | lysosome | 3.2.1.18 | HGNC:4122 and HGNC:4298 and HGNC:7758 and HGNC:9251 | -
galactose-6-sulfate sulfatase, lysosomal | H2O + keratan sulfate I, degradation product 4 ⇌ H+ + keratan sulfate I, degradation product 5 + sulfate | lysosome | 3.1.6.4 | HGNC:4122 and HGNC:4298 and HGNC:7758 and HGNC:9251 | -
beta-galactosidase, lysosomal | 2 H2O + keratan sulfate I, degradation product 5 → 2 D-galactose + keratan sulfate I, degradation product 6 | lysosome | 3.2.1.23 | (HGNC:4122 and HGNC:4298 and HGNC:7758 and HGNC:9251) or (HGNC:4298 and HGNC:9251) | -
beta-N-acetylhexosaminidase A, lysosomal | 3 H2O + keratan sulfate I, degradation product 6 → 2 aldehydo-N-acetyl-D-glucosamine + H+ + keratan sulfate I, degradation product 8 + sulfate | lysosome | - | (HGNC:4878 and HGNC:4879) or HGNC:4878 | -
beta-galactosidase, lysosomal | H2O + keratan sulfate I, degradation product 8 → D-galactose + keratan sulfate I, degradation product 9 | lysosome | 3.2.1.23 | (HGNC:4122 and HGNC:4298 and HGNC:7758 and HGNC:9251) or (HGNC:4298 and HGNC:9251) | -
beta-N-acetylhexosaminidase A, lysosomal | 2 H2O + keratan sulfate I, degradation product 9 → aldehydo-N-acetyl-D-glucosamine + H+ + keratan sulfate I, degradation product 11 + sulfate | lysosome | - | (HGNC:4878 and HGNC:4879) or HGNC:4878 | -
beta-galactosidase, lysosomal | H2O + keratan sulfate I, degradation product 11 → D-galactose + keratan sulfate I, degradation product 12 | lysosome | 3.2.1.23 | (HGNC:4122 and HGNC:4298 and HGNC:7758 and HGNC:9251) or (HGNC:4298 and HGNC:9251) | -
beta-N-acetylhexosaminidase A, lysosomal | 2 H2O + keratan sulfate I, degradation product 12 → aldehydo-N-acetyl-D-glucosamine + H+ + keratan sulfate I, degradation product 14 + sulfate | lysosome | - | (HGNC:4878 and HGNC:4879) or HGNC:4878 | -
beta-galactosidase, lysosomal | H2O + keratan sulfate I, degradation product 14 → D-galactose + keratan sulfate I, degradation product 15 | lysosome | 3.2.1.23 | (HGNC:4122 and HGNC:4298 and HGNC:7758 and HGNC:9251) or (HGNC:4298 and HGNC:9251) | -
beta-N-acetylhexosaminidase A, lysosomal | 2 H2O + keratan sulfate I, degradation product 15 → aldehydo-N-acetyl-D-glucosamine + H+ + keratan sulfate I, degradation product 17 + sulfate | lysosome | - | (HGNC:4878 and HGNC:4879) or HGNC:4878 | -
beta-galactosidase, lysosomal | H2O + keratan sulfate I, degradation product 17 → D-galactose + keratan sulfate I, degradation product 18 | lysosome | 3.2.1.23 | (HGNC:4122 and HGNC:4298 and HGNC:7758 and HGNC:9251) or (HGNC:4298 and HGNC:9251) | -
beta-N-acetylhexosaminidase A, lysosomal | 2 H2O + keratan sulfate I, degradation product 18 → aldehydo-N-acetyl-D-glucosamine + H+ + keratan sulfate I, degradation product 20 + sulfate | lysosome | - | (HGNC:4878 and HGNC:4879) or HGNC:4878 | -
beta-galactosidase, lysosomal | H2O + keratan sulfate I, degradation product 20 → D-galactose + keratan sulfate I, degradation product 21 | lysosome | 3.2.1.23 | (HGNC:4122 and HGNC:4298 and HGNC:7758 and HGNC:9251) or (HGNC:4298 and HGNC:9251) | -
beta-N-acetylhexosaminidase A, lysosomal | 2 H2O + keratan sulfate I, degradation product 21 → aldehydo-N-acetyl-D-glucosamine + H+ + keratan sulfate I, degradation product 23 + sulfate | lysosome | - | (HGNC:4878 and HGNC:4879) or HGNC:4878 | -
beta-galactosidase, lysosomal | H2O + keratan sulfate I, degradation product 23 → D-galactose + keratan sulfate I, degradation product 24 | lysosome | 3.2.1.23 | (HGNC:4122 and HGNC:4298 and HGNC:7758 and HGNC:9251) or (HGNC:4298 and HGNC:9251) | -
beta-N-acetylhexosaminidase A, lysosomal | 2 H2O + keratan sulfate I, degradation product 24 → aldehydo-N-acetyl-D-glucosamine + H+ + keratan sulfate I, degradation product 26 + sulfate | lysosome | - | (HGNC:4878 and HGNC:4879) or HGNC:4878 | -
beta-galactosidase, lysosomal | H2O + keratan sulfate I, degradation product 26 → D-galactose + keratan sulfate I, degradation product 27 | lysosome | 3.2.1.23 | (HGNC:4122 and HGNC:4298 and HGNC:7758 and HGNC:9251) or (HGNC:4298 and HGNC:9251) | -
beta-N-acetylhexosaminidase A, lysosomal | 2 H2O + keratan sulfate I, degradation product 27 → aldehydo-N-acetyl-D-glucosamine + H+ + keratan sulfate I, degradation product 29 + sulfate | lysosome | - | (HGNC:4878 and HGNC:4879) or HGNC:4878 | -
beta-galactosidase, lysosomal | H2O + keratan sulfate I, degradation product 29 → D-galactose + keratan sulfate I, degradation product 30 | lysosome | 3.2.1.23 | (HGNC:4122 and HGNC:4298 and HGNC:7758 and HGNC:9251) or (HGNC:4298 and HGNC:9251) | -
beta-N-acetylhexosaminidase A, lysosomal | 2 H2O + keratan sulfate I, degradation product 30 → aldehydo-N-acetyl-D-glucosamine + H+ + keratan sulfate I, degradation product 32 + sulfate | lysosome | - | (HGNC:4878 and HGNC:4879) or HGNC:4878 | -
beta-galactosidase, lysosomal | H2O + keratan sulfate I, degradation product 32 → D-galactose + keratan sulfate I, degradation product 33 | lysosome | 3.2.1.23 | (HGNC:4122 and HGNC:4298 and HGNC:7758 and HGNC:9251) or (HGNC:4298 and HGNC:9251) | -
beta-N-acetylhexosaminidase A, lysosomal | 2 H2O + keratan sulfate I, degradation product 33 → aldehydo-N-acetyl-D-glucosamine + H+ + keratan sulfate I, degradation product 35 + sulfate | lysosome | - | (HGNC:4878 and HGNC:4879) or HGNC:4878 | -
beta-galactosidase, lysosomal | H2O + keratan sulfate I, degradation product 35 → D-galactose + keratan sulfate I, degradation product 36 | lysosome | 3.2.1.23 | (HGNC:4122 and HGNC:4298 and HGNC:7758 and HGNC:9251) or (HGNC:4298 and HGNC:9251) | -
beta-N-acetylhexosaminidase A, lysosomal | 2 H2O + keratan sulfate I, degradation product 36 → aldehydo-N-acetyl-D-glucosamine + H+ + keratan sulfate I, degradation product 38 + sulfate | lysosome | - | (HGNC:4878 and HGNC:4879) or HGNC:4878 | -
beta-galactosidase, lysosomal | H2O + keratan sulfate I, degradation product 38 → D-galactose + keratan sulfate I, degradation product 39 | lysosome | 3.2.1.23 | (HGNC:4122 and HGNC:4298 and HGNC:7758 and HGNC:9251) or (HGNC:4298 and HGNC:9251) | -
beta-N-acetylhexosaminidase, lysosomal | H2O + keratan sulfate I, degradation product 39 → aldehydo-N-acetyl-D-glucosamine + keratan sulfate I, degradation product 40 | lysosome | 3.2.1.52 | (HGNC:4878 and HGNC:4879) or HGNC:4878 or HGNC:4879 | -
beta-galactosidase, lysosomal | H2O + keratan sulfate I, degradation product 40 → D-galactose + keratan sulfate I, degradation product 41 | lysosome | 3.2.1.23 | (HGNC:4122 and HGNC:4298 and HGNC:7758 and HGNC:9251) or (HGNC:4298 and HGNC:9251) | -
beta-N-acetylhexosaminidase, lysosomal | H2O + keratan sulfate I, degradation product 41 → aldehydo-N-acetyl-D-glucosamine + (alpha-D-mannosyl)2-beta-D-mannosyl-N-acetylglucosamine | lysosome | 3.2.1.52 | (HGNC:4878 and HGNC:4879) or HGNC:4878 or HGNC:4879 | -
N-acetylglucosamine-6-sulfatase, lysosomal | H2O + keratan sulfate I, degradation product 6 ⇌ H+ + keratan sulfate I, degradation product 7 + sulfate | lysosome | 3.1.6.14 | HGNC:4422 | -
beta-N-acetylhexosaminidase, lysosomal | 2 H2O + keratan sulfate I, degradation product 7 → 2 aldehydo-N-acetyl-D-glucosamine + keratan sulfate I, degradation product 8 | lysosome | 3.2.1.52 | (HGNC:4878 and HGNC:4879) or HGNC:4878 or HGNC:4879 | -
N-acetylglucosamine-6-sulfatase, lysosomal | H2O + keratan sulfate I, degradation product 9 ⇌ H+ + keratan sulfate I, degradation product 10 + sulfate | lysosome | 3.1.6.14 | HGNC:4422 | -
beta-N-acetylhexosaminidase, lysosomal | H2O + keratan sulfate I, degradation product 10 → aldehydo-N-acetyl-D-glucosamine + keratan sulfate I, degradation product 11 | lysosome | 3.2.1.52 | (HGNC:4878 and HGNC:4879) or HGNC:4878 or HGNC:4879 | -
N-acetylglucosamine-6-sulfatase, lysosomal | H2O + keratan sulfate I, degradation product 12 ⇌ H+ + keratan sulfate I, degradation product 13 + sulfate | lysosome | 3.1.6.14 | HGNC:4422 | -
beta-N-acetylhexosaminidase, lysosomal | H2O + keratan sulfate I, degradation product 13 → aldehydo-N-acetyl-D-glucosamine + keratan sulfate I, degradation product 14 | lysosome | 3.2.1.52 | (HGNC:4878 and HGNC:4879) or HGNC:4878 or HGNC:4879 | -
N-acetylglucosamine-6-sulfatase, lysosomal | H2O + keratan sulfate I, degradation product 15 ⇌ H+ + keratan sulfate I, degradation product 16 + sulfate | lysosome | 3.1.6.14 | HGNC:4422 | -
beta-N-acetylhexosaminidase, lysosomal | H2O + keratan sulfate I, degradation product 16 → aldehydo-N-acetyl-D-glucosamine + keratan sulfate I, degradation product 17 | lysosome | 3.2.1.52 | (HGNC:4878 and HGNC:4879) or HGNC:4878 or HGNC:4879 | -
N-acetylglucosamine-6-sulfatase, lysosomal | H2O + keratan sulfate I, degradation product 18 ⇌ H+ + keratan sulfate I, degradation product 19 + sulfate | lysosome | 3.1.6.14 | HGNC:4422 | -
beta-N-acetylhexosaminidase, lysosomal | H2O + keratan sulfate I, degradation product 19 → aldehydo-N-acetyl-D-glucosamine + keratan sulfate I, degradation product 20 | lysosome | 3.2.1.52 | (HGNC:4878 and HGNC:4879) or HGNC:4878 or HGNC:4879 | -
N-acetylglucosamine-6-sulfatase, lysosomal | H2O + keratan sulfate I, degradation product 21 ⇌ H+ + keratan sulfate I, degradation product 22 + sulfate | lysosome | 3.1.6.14 | HGNC:4422 | -
beta-N-acetylhexosaminidase, lysosomal | H2O + keratan sulfate I, degradation product 22 → aldehydo-N-acetyl-D-glucosamine + keratan sulfate I, degradation product 23 | lysosome | 3.2.1.52 | (HGNC:4878 and HGNC:4879) or HGNC:4878 or HGNC:4879 | -
N-acetylglucosamine-6-sulfatase, lysosomal | H2O + keratan sulfate I, degradation product 24 ⇌ H+ + keratan sulfate I, degradation product 25 + sulfate | lysosome | 3.1.6.14 | HGNC:4422 | -
beta-N-acetylhexosaminidase, lysosomal | H2O + keratan sulfate I, degradation product 25 → aldehydo-N-acetyl-D-glucosamine + keratan sulfate I, degradation product 26 | lysosome | 3.2.1.52 | (HGNC:4878 and HGNC:4879) or HGNC:4878 or HGNC:4879 | -
N-acetylglucosamine-6-sulfatase, lysosomal | H2O + keratan sulfate I, degradation product 27 ⇌ H+ + keratan sulfate I, degradation product 28 + sulfate | lysosome | 3.1.6.14 | HGNC:4422 | -
beta-N-acetylhexosaminidase, lysosomal | H2O + keratan sulfate I, degradation product 28 → aldehydo-N-acetyl-D-glucosamine + keratan sulfate I, degradation product 29 | lysosome | 3.2.1.52 | (HGNC:4878 and HGNC:4879) or HGNC:4878 or HGNC:4879 | -
N-acetylglucosamine-6-sulfatase, lysosomal | H2O + keratan sulfate I, degradation product 30 ⇌ H+ + keratan sulfate I, degradation product 31 + sulfate | lysosome | 3.1.6.14 | HGNC:4422 | -
beta-N-acetylhexosaminidase, lysosomal | H2O + keratan sulfate I, degradation product 31 → aldehydo-N-acetyl-D-glucosamine + keratan sulfate I, degradation product 32 | lysosome | 3.2.1.52 | (HGNC:4878 and HGNC:4879) or HGNC:4878 or HGNC:4879 | -
N-acetylglucosamine-6-sulfatase, lysosomal | H2O + keratan sulfate I, degradation product 33 ⇌ H+ + keratan sulfate I, degradation product 34 + sulfate | lysosome | 3.1.6.14 | HGNC:4422 | -
beta-N-acetylhexosaminidase, lysosomal | H2O + keratan sulfate I, degradation product 34 → aldehydo-N-acetyl-D-glucosamine + keratan sulfate I, degradation product 35 | lysosome | 3.2.1.52 | (HGNC:4878 and HGNC:4879) or HGNC:4878 or HGNC:4879 | -
N-acetylglucosamine-6-sulfatase, lysosomal | H2O + keratan sulfate I, degradation product 36 ⇌ H+ + keratan sulfate I, degradation product 37 + sulfate | lysosome | 3.1.6.14 | HGNC:4422 | -
beta-N-acetylhexosaminidase, lysosomal | H2O + keratan sulfate I, degradation product 37 → aldehydo-N-acetyl-D-glucosamine + keratan sulfate I, degradation product 38 | lysosome | 3.2.1.52 | (HGNC:4878 and HGNC:4879) or HGNC:4878 or HGNC:4879 | -
galactose-6-sulfate sulfatase, lysosomal | H2O + keratan sulfate II (core 2-linked), degradation product 1 ⇌ H+ + keratan sulfate II (core 2-linked), degradation product 2 + sulfate | lysosome | 3.1.6.4 | HGNC:4122 and HGNC:4298 and HGNC:7758 and HGNC:9251 | -
beta-galactosidase, lysosomal | 2 H2O + keratan sulfate II (core 2-linked), degradation product 2 → 2 D-galactose + keratan sulfate II (core 2-linked), degradation product 3 | lysosome | 3.2.1.23 | (HGNC:4122 and HGNC:4298 and HGNC:7758 and HGNC:9251) or (HGNC:4298 and HGNC:9251) | -
beta-N-acetylhexosaminidase A, lysosomal | 2 H2O + keratan sulfate II (core 2-linked), degradation product 3 → aldehydo-N-acetyl-D-glucosamine + H+ + keratan sulfate II (core 2-linked), degradation product 5 + sulfate | lysosome | - | (HGNC:4878 and HGNC:4879) or HGNC:4878 | -
beta-galactosidase, lysosomal | H2O + keratan sulfate II (core 2-linked), degradation product 5 → D-galactose + keratan sulfate II (core 2-linked), degradation product 6 | lysosome | 3.2.1.23 | (HGNC:4122 and HGNC:4298 and HGNC:7758 and HGNC:9251) or (HGNC:4298 and HGNC:9251) | -
beta-N-acetylhexosaminidase A, lysosomal | 2 H2O + keratan sulfate II (core 2-linked), degradation product 6 → aldehydo-N-acetyl-D-glucosamine + H+ + keratan sulfate II (core 2-linked), degradation product 8 + sulfate | lysosome | - | (HGNC:4878 and HGNC:4879) or HGNC:4878 | -
beta-galactosidase, lysosomal | H2O + keratan sulfate II (core 2-linked), degradation product 8 → D-galactose + keratan sulfate II (core 2-linked), degradation product 9 | lysosome | 3.2.1.23 | (HGNC:4122 and HGNC:4298 and HGNC:7758 and HGNC:9251) or (HGNC:4298 and HGNC:9251) | -
beta-N-acetylhexosaminidase, lysosomal | H2O + keratan sulfate II (core 2-linked), degradation product 9 → aldehydo-N-acetyl-D-glucosamine + F1alpha | lysosome | 3.2.1.52 | (HGNC:4878 and HGNC:4879) or HGNC:4878 or HGNC:4879 | -
beta-galactosidase, lysosomal | F1alpha + H2O → Core 6 + D-galactose | lysosome | 3.2.1.18 | (HGNC:4122 and HGNC:4298 and HGNC:7758 and HGNC:9251) or (HGNC:4298 and HGNC:9251) | -
N-acetylglucosaminidase, lysosomal | Core 6 + H2O → Tn antigen + aldehydo-N-acetyl-D-glucosamine | lysosome | - | - | -
N-acetylgalactosaminidase, alpha- | 0.2 Tn antigen + H+ + UDP(3-) → protein-linked serine or threonine residue (O-glycosylation site) + UDP-N-acetyl-D-galactosamine(2-) | lysosome | 3.2.1.49 | HGNC:7631 | -
N-acetylglucosamine-6-sulfatase, lysosomal | H2O + keratan sulfate II (core 2-linked), degradation product 3 ⇌ H+ + keratan sulfate II (core 2-linked), degradation product 4 + sulfate | lysosome | 3.1.6.14 | HGNC:4422 | -
beta-N-acetylhexosaminidase, lysosomal | H2O + keratan sulfate II (core 2-linked), degradation product 4 → aldehydo-N-acetyl-D-glucosamine + keratan sulfate II (core 2-linked), degradation product 5 | lysosome | 3.2.1.52 | (HGNC:4878 and HGNC:4879) or HGNC:4878 or HGNC:4879 | -
N-acetylglucosamine-6-sulfatase, lysosomal | H2O + keratan sulfate II (core 2-linked), degradation product 6 ⇌ H+ + keratan sulfate II (core 2-linked), degradation product 7 + sulfate | lysosome | 3.1.6.14 | HGNC:4422 | -
beta-N-acetylhexosaminidase, lysosomal | H2O + keratan sulfate II (core 2-linked), degradation product 7 → aldehydo-N-acetyl-D-glucosamine + keratan sulfate II (core 2-linked), degradation product 8 | lysosome | 3.2.1.52 | (HGNC:4878 and HGNC:4879) or HGNC:4878 or HGNC:4879 | -
galactose-6-sulfate sulfatase, lysosomal | H2O + keratan sulfate II (core 4-linked), degradation product 1 ⇌ H+ + keratan sulfate II (core 4-linked), degradation product 2 + sulfate | lysosome | 3.1.6.4 | HGNC:4122 and HGNC:4298 and HGNC:7758 and HGNC:9251 | -
beta-galactosidase, lysosomal | 2 H2O + keratan sulfate II (core 4-linked), degradation product 2 → 2 D-galactose + keratan sulfate II (core 4-linked), degradation product 3 | lysosome | 3.2.1.23 | (HGNC:4122 and HGNC:4298 and HGNC:7758 and HGNC:9251) or (HGNC:4298 and HGNC:9251) | -
beta-N-acetylhexosaminidase A, lysosomal | 3 H2O + keratan sulfate II (core 4-linked), degradation product 3 → 2 aldehydo-N-acetyl-D-glucosamine + H+ + keratan sulfate II (core 2-linked), degradation product 5 + sulfate | lysosome | - | (HGNC:4878 and HGNC:4879) or HGNC:4878 | -
N-acetylglucosamine-6-sulfatase, lysosomal | H2O + keratan sulfate II (core 4-linked), degradation product 3 ⇌ H+ + keratan sulfate II (core 4-linked), degradation product 4 + sulfate | lysosome | 3.1.6.14 | HGNC:4422 | -
beta-N-acetylhexosaminidase, lysosomal | 2 H2O + keratan sulfate II (core 4-linked), degradation product 4 → 2 aldehydo-N-acetyl-D-glucosamine + keratan sulfate II (core 2-linked), degradation product 5 | lysosome | 3.2.1.52 | (HGNC:4878 and HGNC:4879) or HGNC:4878 or HGNC:4879 | -
sialidase, lysosomal | H2O + keratan sulfate II (core 2-linked) → N-acetylneuraminate + keratan sulfate II (core 2-linked), degradation product 1 | lysosome | 3.2.1.18 | HGNC:4122 and HGNC:4298 and HGNC:7758 and HGNC:9251 | -
sialidase, lysosomal | H2O + keratan sulfate II (core 4-linked) → N-acetylneuraminate + keratan sulfate II (core 4-linked), degradation product 1 | lysosome | 3.2.1.18 | HGNC:4122 and HGNC:4298 and HGNC:7758 and HGNC:9251 | -

Subsystem: Keratan sulfate degradation